Reactions with no subsystem in Peptoniphilus senegalensis JC140
Subsystem of 1033744.3 (emmamglass/ProbioticsAndWomensHealth), a genome-scale metabolic model of Peptoniphilus senegalensis JC140. It holds 98 reactions and 85 genes.
Gene identifiers with a prefix, such as caby:Cabys_1654, appear to be sequence matches in KEGG and can belong to other species.

1. Pled (rxn26310_c), EC 2.7.7.65
   2 GTP <=> 2 PPi + 2 H+ + cdiGMP  (cytosol)
   Genes: caby:Cabys_1654 or mhor:MSHOH_2111 or pht:BLM14_10260 or mls:MSLAZ_1145 or mbu:Mbur_2108 or mmaz:MmTuc01_3093 or ddf:DEFDS_0225 or gba:J421_2715 or nko:Niako_1300 or pcay:FRD00_14370 or slac:SKTS_23530 or mpy:Mpsy_1340 or stha:NCTC11429_05170 or vai:BU251_08530 or tjr:TherJR_1765

2. 2-oxoglutarate synthase (rxn31312_c), EC 1.2.7.3
   CO2 + Succinyl-CoA + Reducedferredoxin + H+ <=> CoA + 2-Oxoglutarate + Oxidizedferredoxin  (cytosol)
   Genes: piv:NCTC13079_00398 or spoa:EQM13_13930 or eac:EAL2_c18370 or piv:NCTC13079_00396

3. (S)-alpha-hydroxyglutarate dehydrogenase (rxn10432_c), EC 1.1.1.399, 1.1.1.95
   NAD + (S)-2-Hydroxyglutarate <=> NADH + 2-Oxoglutarate + H+  (cytosol)

4. (FeFe)-hydrogenase (rxn35454_c), EC 1.12.7.2, 1.12.99.-
   2 H+ + 2 Reducedferredoxin <=> H2 + 2 Oxidizedferredoxin  (cytosol)
   Genes: nth:Nther_0884 or dat:HRM2_26580

5. rxn39948_c
   Methylcorrinoid + CoA + CO2 + H+ + Reducedferredoxin <=> Corrinoid + H2O + Acetyl-CoA + Oxidizedferredoxin  (cytosol)

6. fatty acid oxidation (octanoyl-CoA), peroxisomal (rxn09462_c)
   3 H2O + 3 NAD + 3 O2 + 3 CoA + Octanoyl-CoA <=> 3 NADH + 4 Acetyl-CoA + 3 H2O2 + 3 H+  (cytosol)

7. 1,2-Dihydroxy-1,2-dihydrophenylacetyl-CoA Hydratase/Isomerase/Ketothiolase complex (rxn12772_c)
   1,2-Dihydroxy-1,2-dihydrophenylacetyl-CoA + 2 H2O + CoA <=> Acetyl-CoA + H+ + (3S)-3-Hydroxyadipyl-CoA + H2  (cytosol)

8. Fatty acid oxidation (double bond on even num. carbon), peroxisomal (rxn09468_c)
   Octadecenoyl-CoA + 8 H2O + 8 NAD + NADPH + 8 O2 + 8 CoA <=> 8 NADH + NADP + 9 Acetyl-CoA + 8 H2O2 + 8 H+  (cytosol)

9. FA_Synth (rxn30666_c)
   H2O + 7 ATP + 14 NADPH + 8 Acetyl-CoA + 6 H+ => 14 NADP + 7 ADP + 7 Phosphate + 8 CoA + Palmitate  (cytosol)

10. Lysophospholipase L2 (2-acylglycerophosphotidate, n-C16:0) (rxn08820_c), EC 3.1.1.5
   2-hexadecanoyl-sn-glycerol 3-phosphate + H2O <=> 2 H+ + Glycerol-3-phosphate + Palmitate  (cytosol)

11. myristoyl-glycerol-3-phosphate O-acyltransferase (rxn10203_c), EC 2.3.1.15
   Myristoyl-CoA + Glycerol-3-phosphate <=> 1-tetradecanoyl-sn-glycerol 3-phosphate + CoA  (cytosol)

12. myristoyl-1-acylglycerol-3-phosphate O-acyltransferase (rxn10212_c), EC 2.3.1.51
   H+ + Myristoyl-CoA + 1-tetradecanoyl-sn-glycerol 3-phosphate <=> CoA + 1,2-ditetradecanoyl-sn-glycerol 3-phosphate  (cytosol)

13. CDP-Diacylglycerol pyrophostatase (n-C14:0) (rxn08200_c), EC 3.6.1.26
   CDP-1,2-ditetradecanoylglycerol + H2O <=> 1,2-ditetradecanoyl-sn-glycerol 3-phosphate + CMP + H+  (cytosol)

14. diacylglycerol kinase (n-C14:0) (rxn08295_c), EC 2.7.1.107
   ATP + 1,2-Diacyl-sn-glycerol ditetradecanoyl <=> ADP + 1,2-ditetradecanoyl-sn-glycerol 3-phosphate  (cytosol)

15. Phosphatidylglycerol synthase (n-C16:0) (rxn09111_c), EC 2.7.8.5
   CDP-1,2-dihexadecanoylglycerol + Glycerol-3-phosphate <=> Phosphatidylglycerophosphate dihexadecanoyl + CMP  (cytosol)

16. Lipid composition (lipid_rxn)
   0.005 Phosphatidylglycerophosphate ditetradecanoyl + 0.005 Phosphatidylglycerophosphate dihexadecanoyl + 0.005 Phosphatidylglycerol dioctadecanoyl + 0.005 Diglucosyl-1,2 dipalmitoylglycerol + 0.005 Diglucosyl-1,2 dimyristoylglycerol + 0.005 Monoglucosyl-1,2 dipalmitoylglycerol + 0.005 Monoglucosyl-1,2 dimyristoylglycerol => Lipid  (cytosol)

17. Biomass Reaction (biomass_GmPos)
   0.4 Protein biosynthesis + 0.15 RNA transcription + 0.05 DNA replication + 0.05 Lipid + 0.2 Cell Wall polymer + 0.2 Cofactor Pool + 20 H2O + 20 ATP => Biomass + 20 ADP + 20 Phosphate  (cytosol)

18. Phosphatidylglycerol synthase (n-C14:0) (rxn09109_c), EC 2.7.8.5
   CDP-1,2-ditetradecanoylglycerol + Glycerol-3-phosphate <=> Phosphatidylglycerophosphate ditetradecanoyl + CMP  (cytosol)

19. Phospholipase A1 (phosphatidate, n-C16:0) (periplasm) (rxn09126_c), EC 3.1.1.32
   H2O + 1,2-dihexadecanoyl-sn-glycerol 3-phosphate <=> H+ + Palmitate + 2-hexadecanoyl-sn-glycerol 3-phosphate  (cytosol)

20. fatty acid synthase (n-C18:1) (rxn10667_c)
   3 NADPH + O2 + 4 H+ + Malonyl-CoA + Palmitate <=> 3 H2O + 3 NADP + CoA + CO2 + octadecenoate  (cytosol)

21. Fatty acid oxidation (octadecenoate) (rxn10643_c)
   octadecenoate + 8 H2O + ATP + 8 NAD + 9 CoA + 7 FAD <=> 8 NADH + PPi + AMP + 9 Acetyl-CoA + 9 H+ + 7 FADH2  (cytosol)

22. Cofactor Pool (cofactor_rxn)
   0.005 Mn2+ + 0.005 Ca2+ + 0.005 BIOT + 0.005 PAN + 0.005 Pyridoxol + 0.005 Folate + 0.005 Nicotinamide + 0.005 ABEE + 0.005 Riboflavin + 0.005 Thiamin + 0.005 Co2+ + 0.005 Mg + 0.005 Na+ + 0.005 Fe2+ + 0.005 K+ + 0.005 Cl- + 0.005 Acetyl-CoA + 0.0005 CoA + 0.0005 FAD + 0.005 NAD + 0.005 NADH + 0.005 NADP + 0.005 NADPH + 0.005 ATP + 0.005 ADP + 0.5 Phosphate + 0.005 PPi + 0.005 GTP + 0.005 GDP => Cofactor Pool  (cytosol)

23. fatty acid synthase (n-C8:0), lumped reaction (rxn09420_c)
   6 NADPH + Acetyl-CoA + 8 H+ + 3 Malonyl-CoA => 2 H2O + 6 NADP + 4 CoA + 3 CO2 + octanoate  (cytosol)

24. fatty acid oxidation (double bonds on even num. carbon), peroxisomal (rxn09472_c)
   6 H2O + 6 NAD + NADPH + 6 O2 + 6 CoA + Tetradecenoyl-CoA <=> 6 NADH + NADP + 7 Acetyl-CoA + 6 H2O2 + 6 H+  (cytosol)

25. RXN-11281 (rxn28181_c)
   neryl cation <=> alpha-terpinyl cation + H2  (cytosol)

26. RXN-11289 (rxn28184_c)
   Isopentenyldiphosphate + DMAPP + H2 <=> neryl diphosphate + PPi + 4 H+  (cytosol)

27. RXN-11280 (rxn28180_c)
   neryl diphosphate + 3 H+ <=> neryl cation + PPi  (cytosol)

28. nitrogenase (rxn10580_c)
   32 H2O + 32 ATP + N2 + 8 ferredoxin (reduced) 2[4Fe-4S] <=> 32 ADP + 32 Phosphate + 2 NH3 + 22 H+ + H2 + 8 ferredoxin (oxidized) 2[4Fe-4S]  (cytosol)

29. rxn41598_c, EC 1.18.6.2
   12 Reduced-ferredoxins + 40 H2O + 40 ATP + N2 <=> 12 Oxidized-ferredoxins + 40 ADP + 40 Phosphate + 2 NH3 + 26 H+ + 3 H2  (cytosol)

30. Phenylacetyl-CoA oxygenase/reductase (rxn12776_c)
   O2 + Phenylacetyl-CoA + H2 <=> 1,2-Dihydroxy-1,2-dihydrophenylacetyl-CoA  (cytosol)

31. indolepyruvate ferredoxin oxidoreductase (phenylpyvurate) (rxn10562_c)
   2 ferredoxin (oxidized) 2[4Fe-4S] + CoA + Phenylpyruvate <=> 2 ferredoxin (reduced) 2[4Fe-4S] + CO2 + H+ + Phenylacetyl-CoA  (cytosol)

32. carbon monoxide dehydrogenase / acetyl-CoA synthase 2 (rxn10477_c)
   2 ferredoxin (oxidized) 2[4Fe-4S] + H2O + CO <=> 2 ferredoxin (reduced) 2[4Fe-4S] + CO2 + 3 H+  (cytosol)

33. RXN-11287 (rxn28183_c)
   alpha-terpinyl cation <=> H+ + (-)-beta-Phellandrene  (cytosol)

34. methanethiol:[Co(I) corrinoid protein] Co-methyltransferase (rxn39963_c)
   MTTL + Corrinoid <=> H2S + Methylcorrinoid  (cytosol)

35. Hydrogen Sulfide Nadp Oxidoreductase (rxn31408_c)
   3 H2O + NADP + H2S <=> NADPH + 5 H+ + Sulfite  (cytosol)
   Genes: rpc:RPC_0660

36. O3-Acetyl-L-serine acetate-lyase (adding hydrogen sulfide) (rxn33241_c), EC 2.5.1.47, 2.5.1.49
   H2S2O3 + O-Acetyl-L-serine + trdrd <=> Acetate + Sulfite + trdox + H+ + L-Cysteine  (cytosol)
   Genes: phar:NCTC13077_01219 or pfla:Pflav_073950 or phar:NCTC13077_00807

37. Amp,Sulfite:Thioredoxin-Disulfide Oxidoreductase(Adenosine-5'-Phosphosulfate-Forming) (rxn05256_c), EC 1.8.4.10
   APS + trdrd <=> AMP + H+ + Sulfite + trdox  (cytosol)

38. Acetyl-Phosphate Ammonia:Thioredoxin Disulfide Oxidoreductase(Glycine-Forming) (rxn11676_c), EC 1.21.4.2
   H2O + NH3 + Acetylphosphate + trdox <=> Phosphate + Glycine + H+ + trdrd  (cytosol)

39. Protein biosynthesis (protein_rxn)
   0.5 L-Alanine + 0.25 L-Arginine + 0.5 L-Asparagine + 0.5 L-Aspartate + 0.05 L-Cysteine + 0.25 L-Glutamine + 0.5 L-Glutamate + 0.5 Glycine + 0.05 L-Histidine + 0.5 L-Isoleucine + 0.5 L-Leucine + 0.5 L-Lysine + 0.25 L-Methionine + 0.5 L-Phenylalanine + 0.25 L-Proline + 0.5 L-Serine + 0.5 L-Threonine + 0.05 L-Tryptophan + 0.25 L-Tyrosine + 0.5 L-Valine + H2O + 20 ATP => Protein biosynthesis + 20 ADP + 20 Phosphate  (cytosol)

40. ATP:adenylylsulfate 3'-phosphotransferase (rxn03372_c), EC 2.7.1.25
   Adenylylselenate + ATP <=> 3'-Phosphoadenylylselenate + ADP + H+  (cytosol)
   Genes: gak:X907_0578 or brk:CWS35_01960 or rpd:RPD_1153 or rpc:RPC_4017 or nmv:NITMOv2_0338

41. Atp:L-Selenomethione S-Adenosyltransferase (rxn03264_c), EC 2.5.1.6
   Selenomethionine + H2O + ATP <=> Se-Adenosylselenomethionine + Phosphate + PPi + H+  (cytosol)
   Genes: phar:NCTC13077_00488 or apr:Apre_0177

42. GDP-mannose:D-Glc-beta-(1->4)-Glc-alpha-1-diphospho-ditrans,octacis-undecaprenol 3-alpha-mannosyltransferase (rxn16581_c), EC 2.4.1.252
   D-Glc-beta-(1->4)-Glc-alpha-1-diphospho-ditrans,octacis-undecaprenol + GDP-mannose <=> D-Man-alpha-(1->3)-D-Glc-beta-(1->4)-D-Glc-alpha-1-diphospho-ditrans,octacis-undecaprenol + GDP  (cytosol)
   Genes: fes:HER31_17020

43. S-Adenosyl-L-Methionine:2-(3-Carboxy-3-Aminopropyl)-L-Histidine Methyltransferase (rxn03091_c), EC 2.1.1.98
   2-(3-Carboxy-3-aminopropyl)-L-histidine + S-Adenosyl-L-methionine <=> 2-[3-Carboxy-3-(methylammonio)propyl]-L-histidine + S-Adenosyl-homocysteine + H+  (cytosol)
   Genes: mev:Metev_1417

44. S-Adenosyl-L-Methionine:2-(3-Carboxy-3-Aminopropyl)-L-Histidine Methyltransferase (rxn12113_c), EC 2.1.1.98
   2-[3-Carboxy-3-(methylammonio)propyl]-L-histidine + S-Adenosyl-L-methionine <=> 2-[3-Carboxy-3-(dimethylammonio)propyl]-L-histidine + S-Adenosyl-homocysteine + H+  (cytosol)
   Genes: mev:Metev_1417

45. S-Adenosyl-L-Methionine:2-(3-Carboxy-3-Aminopropyl)-L-Histidine Methyltransferase (rxn12114_c), EC 2.1.1.98
   S-Adenosyl-L-methionine + 2-[3-Carboxy-3-(dimethylammonio)propyl]-L-histidine <=> Diphthine + S-Adenosyl-homocysteine + H+  (cytosol)
   Genes: mev:Metev_1417

46. precorrin-6Y C5,15-methyltransferase (decarboxylating) (rxn04051_c), EC 2.1.1.132
   Cobalt-precorrin 6B + 2 S-Adenosyl-L-methionine <=> Cobalt-precorrin 8 + CO2 + 2 S-Adenosyl-homocysteine + H+  (cytosol)
   Genes: cno:NT01CX_0579 or mfs:MFS40622_0928

47. N-Acetylmuramoyl-Ala amidohydrolase (rxn02875_c), EC 3.5.1.28
   N-Acetylmuramoyl-Ala + H2O <=> N-Acetyl-D-muramoate + L-Alanine  (cytosol)
   Genes: cbol:CGC65_22710 or tep:TepRe1_0598 or gfe:Gferi_09825 or beo:BEH_23140 or pmq:PM3016_3075 or cbe:Cbei_0503 or psor:RSJ16_15305 or and:GRQ40_16800 or roc:HF520_02550 or cazo:G3A45_01610 or toc:Toce_1786 or cno:NT01CX_2157 or cth:Cthe_0243 or abut:Ami103574_11475 or cth:Cthe_0185 or tpz:Tph_c04100 or bfm:BP422_27900 or cth:Cthe_0605 or coh:EAV92_22585 or phar:NCTC13077_00652 or bbe:BBR47_04720 or cohn:KCTCHS21_26610 or clt:CM240_0631

48. Ornithine Ketoacid Aminotransferase (rxn38907_c), EC 2.6.1.13
   Pyruvate + Ornithine <=> L-Alanine + L-Glutamate5-semialdehyde  (cytosol)

49. 4-(phosphonooxy)threonine:NAD oxidoreductase (rxn11663_c), EC 1.1.1.262
   NAD + 4-(Phosphonooxy)-threonine => NADH + CO2 + 3-Amino-2-oxopropyl phosphate  (cytosol)
   Genes: rhj:HZY79_12550

50. Purine-Nucleoside:Phosphate Ribosyltransferase (rxn01684_c), EC 2.4.2.1
   Purine + Ribose 1-phosphate => Nebularine + Phosphate  (cytosol)
   Genes: abao:BEQ56_06335 or adc:FOC79_00665 or phar:NCTC13077_00613

51. tRNA-guanine:queuine tRNA-ribosyltransferase (rxn06485_c), EC 2.4.2.29
   Base Q + tRNA guanine <=> tRNA queuine + Guanine  (cytosol)
   Genes: phar:NCTC13077_00724 or psf:PSE_3210

52. (5-L-Glutamyl)-Peptide:Se-Methylselenocysteine 5-Glutamyltransferase (rxn06817_c), EC 2.3.2.2
   Se-Methylselenocysteine + (5-L-Glutamyl)-peptide <=> 5-L-Glutamyl-Se-methylselenocysteine + Peptide  (cytosol)
   Genes: phar:NCTC13077_00292

53. gamma-glutamyltranspeptidase family protein (rxn31675_c), EC 2.3.2.2
   Leukotriene C4 + H2O <=> LTD4 + 2-Aminoglutaric acid  (cytosol)
   Genes: phar:NCTC13077_00292

54. Gamma Glutamyl Beta Aminopropiononitrile Amidohydrolase (rxn31443_c)
   2-Aminoglutaric acid + H+ + L-3-Cyanoalanine => gamma-Glutamyl-3-aminopropiononitrile + H2O + CO2  (cytosol)
   Genes: phar:NCTC13077_00292

55. Dihydrolipoamide Dehydrogenase (rxn38078_c), EC 1.8.1.4
   Dihydrolipoamide + NAD <=> Lipoamide + NADH + H+  (cytosol)
   Genes: aman:B6F84_06385

56. ATP:N-acetyl-D-glucosamine 1-phosphotransferase (rxn15882_c), EC 2.7.1.162
   N-Acetyl-beta-D-glucosamine + ATP <=> 2-acetamido-2-deoxy-1-O-phosphonato-alpha-D-glucopyranose + ADP + H+  (cytosol)
   Genes: bdq:CIK05_15195 or mro:MROS_1678 or emx:FKV68_00190

57. 3'(2'),5'-BISPHOSPHATE-NUCLEOTIDASE-RXN (rxn32810_c), EC 3.1.3.7
   Adenosine 3-5-bisphosphate + H2O => Phosphate + AMP  (cytosol)
   Genes: phar:NCTC13077_00851 or apoc:APORC_0278 or dal:Dalk_2742 or kst:KSMBR1_2007

58. [enzyme]-S-sulfanylcysteine:tRNA-uridine sulfurtransferase(ATP-hydrolysing) (rxn14132_c), EC 2.8.1.4
   tRNA uridine + C15812 + ATP <=> tRNA containing s2U + C15811 + PPi + AMP  (cytosol)
   Genes: phar:NCTC13077_00378

59. 2-Propyn-1-al:NAD+ oxidoreductase (rxn32956_c), EC 1.2.1.3
   2-Propyn-1-al + H2O + NAD <=> Propynoate + NADH + 2 H+  (cytosol)
   Genes: phar:NCTC13077_00186

60. 3alpha,7alpha-Dihydroxy-5beta-cholestan-26-al:NAD+ oxidoreductase (rxn33557_c), EC 1.2.1.3
   3alpha,7alpha-Dihydroxy-5beta-cholestan-26-al + H2O + NAD <=> 3alpha,7alpha-Dihydroxy-5beta-cholestanate + NADH + 2 H+  (cytosol)
   Genes: phar:NCTC13077_00186

61. Monocarboxylic acid amide amidohydrolase (rxn06522_c), EC 3.5.1.4
   Monocarboxylic acid amide + H2O <=> Carboxylic acid + NH3  (cytosol)
   Genes: lagg:B0E33_10030 or pbd:PBOR_08270 or pjd:Pjdr2_0528

62. NADH:(quinone-acceptor) oxidoreductase (rxn06429_c), EC 1.6.5.2
   Vitamin K + NADH + H+ <=> Reduced Vitamin K + NAD  (cytosol)
   Genes: dat:HRM2_16600 or mpd:MCP_2752

63. CTP:tRNA cytidylyltransferase (rxn16221_c), EC 2.7.7.72
   tRNA with a 3' cytidine + CTP <=> tRNA with a 3' CC + PPi + H+  (cytosol)
   Genes: phar:NCTC13077_00556

64. ATP:tRNA adenylyltransferase (rxn16223_c), EC 2.7.7.72
   tRNA with a 3' CC + ATP <=> tRNA with a 3' CCA end + PPi + H+  (cytosol)
   Genes: phar:NCTC13077_00556

65. Methanol Hydrogen Peroxide Oxidoreductase (rxn31397_c), EC 1.11.1.21, 1.11.1.6, 1.11.1.7
   Methanol + H2O2 => Formaldehyde + 2 H2O  (cytosol)
   Genes: rsa:RSal33209_0845 or phar:NCTC13077_00311

66. dTDPglucose 4-epimerase (rxn32605_c), EC 5.1.3.2
   dTDPglucose <=> dTDP-galactose  (cytosol)
   Genes: nmz:NMBNZ0533_0083

67. Sodium Pump (rxn18910_c), EC 3.6.3.9, 7.2.2.l
   2 K+ [extracellular] + H2O [extracellular] + ATP [cytosol] + 3 Na+ [extracellular] <=> 2 K+ [cytosol] + 3 Na+ [cytosol] + ADP [cytosol] + Phosphate [cytosol] + H+ [cytosol]

68. fatty acid synthase (n-C14:1) (rxn13281_c)
   3 NADPH + O2 + 4 H+ + Malonyl-CoA + ddca <=> tetradecenoate + 3 H2O + 3 NADP + CoA + CO2  (cytosol)

69. fatty-acid--CoA ligase (tetradecenoate), peroxisomal (rxn09451_c)
   ATP + CoA + tetradecenoate <=> Tetradecenoyl-CoA + PPi + AMP  (cytosol)

70. Myristicoyl-CoA desaturase (n-C14:0CoA -> n-C14:1CoA) (rxn09460_c)
   NADPH + O2 + 2 H+ + Myristoyl-CoA <=> 2 H2O + NADP + Tetradecenoyl-CoA  (cytosol)

71. fatty-acyl-ACP synthase (n-C10:0ACP), mitochondrial (rxn09442_c)
   2 NADPH + 2 H+ + Octanoyl-ACP + Malonyl-acyl-carrierprotein- <=> H2O + 2 NADP + CO2 + Decanoyl-ACP + ACP  (cytosol)

72. fatty-acyl-ACP synthase (n-C12:0ACP), mitochondrial (rxn09439_c)
   2 NADPH + 2 H+ + Decanoyl-ACP + Malonyl-acyl-carrierprotein- <=> H2O + 2 NADP + CO2 + Dodecanoyl-ACP + ACP  (cytosol)

73. Lumped Isoleucine Synthesis (rxn33937_c), EC 1.1.1.86, 4.2.1.9
   NADPH + H+ + 2-Aceto-2-hydroxybutanoate <=> 3MOP + H2O + NADP  (cytosol)

74. protoporphyrinogen oxidase anaerobic (rxn13893_c)
   ProtoporphyrinogenIX <=> 6 H+ + Protoporphyrin  (cytosol)

75. protoporphyrinogen oxidase (anaerobic) (rxn09180_c), EC 1.3.3.4
   3 Fumarate + ProtoporphyrinogenIX <=> 3 Succinate + Protoporphyrin  (cytosol)

76. DNA replication (dna_rxn)
   dATP + 0.5 dCTP + TTP + 0.5 dGTP + 4 ATP + H2O => DNA replication + 4 ADP + 4 Phosphate + PPi  (cytosol)

77. rxn40643_c, EC 1.14.14.47
   4 O2 + 2 L-Arginine + 4 H+ + 3 Reduced-flavodoxins <=> 2 NO + 4 H2O + 2 Citrulline + 3 Oxidized-flavodoxins  (cytosol)

78. Nitric Oxide,Nad(P)H:Oxygen Oxidoreductase (rxn20769_c), EC 1.14.12.17
   2 O2 + 2 NO + NADH-P-OR-NOP <=> H+ + 2 Nitrate + NAD(P)+  (cytosol)

79. 4-Aminobenzoate Hydroxylase (rxn18920_c), EC 1.14.13.27
   NADH-P-OR-NOP + O2 + 2 H+ + ABEE <=> p-Aminophenol + NAD(P)+ + H2O + CO2  (cytosol)

80. Dihydrodipicolinate Reductase (rxn19543_c), EC 1.3.1.26
   tetrahydrodipicolinate + NAD(P)+ <=> H+ + Dihydrodipicolinate + NADH-P-OR-NOP  (cytosol)

81. diacylglycerol kinase (n-C16:0) (rxn34879_c), EC 2.7.1.107
   1,2-Diacyl-sn-glycerol dihexadecanoyl + ATP <=> 1,2-dihexadecanoyl-sn-glycerol 3-phosphate + ADP  (cytosol)

82. CDP-Diacylglycerol pyrophostatase (n-C16:0) (rxn08202_c), EC 3.6.1.26
   CDP-1,2-dihexadecanoylglycerol + H2O <=> CMP + H+ + 1,2-dihexadecanoyl-sn-glycerol 3-phosphate  (cytosol)

83. palmitoyl-UDP-glucosyltransferase (monoglucosyl) (rxn10280_c)
   UDP-glucose + 1,2-Diacyl-sn-glycerol dihexadecanoyl <=> UDP + Monoglucosyl-1,2 dipalmitoylglycerol  (cytosol)

84. palmitoyl-UDP-glucosyltransferase (diglucosyl) (rxn10271_c)
   Monoglucosyl-1,2 dipalmitoylglycerol + UDP-glucose <=> Diglucosyl-1,2 dipalmitoylglycerol + UDP  (cytosol)

85. alcohol dehydrogenase [NAD(P)+] (rxn36081_c), EC 1.1.1.71
   NAD + Fenchyl alcohol <=> Geranial + NADH + H+  (cytosol)

86. Aldehyde Dehydrogenase [Nad(P)+] (rxn36507_c), EC 1.2.1.5
   H2O + NAD + 2 H+ + Geranial <=> NADH + Decanoate  (cytosol)

87. Peptidoglycan synthesis (peptidoglycan_rxn)
   Undecaprenyl-diphospho-N-acetylmuramoyl-(N-acetylglucosamine)-L-alanyl-gamma-D-glutamyl-L-lysyl-D-alanyl-D-alanine + Undecaprenyl-diphospho-N-acetylmuramoyl--N-acetylglucosamine-L-ala-D-glu-meso-2-6-diaminopimeloyl-D-ala-D-ala + 4 ATP + H2O => generic peptidoglycan (mass) + Bactoprenyl diphosphate + 0.5 D-Alanine + 4 ADP + 4 Phosphate  (cytosol)

88. Gram positive cell wall biosynthesis (GmPos_cellwall)
   0.05 Teichoic acid + 1.5 generic peptidoglycan (mass) => Cell Wall polymer  (cytosol)

89. myristoyl-UDP-glucosyltransferase (monoglucosyl) (rxn10281_c)
   1,2-Diacyl-sn-glycerol ditetradecanoyl + UDP-glucose <=> UDP + Monoglucosyl-1,2 dimyristoylglycerol  (cytosol)

90. myristoyl-UDP-glucosyltransferase (diglucosyl) (rxn10272_c)
   Monoglucosyl-1,2 dimyristoylglycerol + UDP-glucose <=> Diglucosyl-1,2 dimyristoylglycerol + UDP  (cytosol)

91. RNA transcription (rna_rxn)
   0.5 CTP + 0.5 UTP + 2 ATP + 0.5 GTP + H2O => RNA transcription + 2 ADP + 2 Phosphate + PPi  (cytosol)

92. (R)-2-hydroxybutane-1,2,4-tricarboxylate hydro-lyase [(1R,2S)-1-hydroxybutane-1,2,4-tricarboxylate-forming] (rxn16566_c), EC 4.2.1.114
   Homocitrate <=> Homoisocitrate  (cytosol)

93. Teichoic acid biosynthesis (teichoicacid_rxn)
   N-Acetyl-beta-D-mannosaminyl-1,4-N-acetyl-D- glucosaminyldiphosphoundecaprenol + CDPglycerol => CMP + Teichoic acid  (cytosol)

94. fatty-acyl-CoA synthase (n-C18:0CoA) (rxn09427_c)
   2 NADPH + 3 H+ + Malonyl-CoA + Palmitoyl-CoA => H2O + 2 NADP + CoA + CO2 + strcoa  (cytosol)

95. stearoyl-1-acylglycerol-3-phosphate O-acyltransferase (rxn10213_c), EC 2.3.1.51
   strcoa + 1-octadecanoyl-sn-glycerol 3-phosphate + H+ <=> CoA + 1,2-dioctadecanoyl-sn-glycerol 3-phosphate  (cytosol)

96. cardiolipin hydrolase (periplasm, n-C18:0) (rxn08224_c)
   cardiolipin tetraoctadecanoyl + H2O <=> 1,2-dioctadecanoyl-sn-glycerol 3-phosphate + Phosphatidylglycerol dioctadecanoyl  (cytosol)

97. cardiolipin synthase (periplasmic, n-C18:0) (rxn08231_c)
   2 Phosphatidylglycerol dioctadecanoyl <=> Glycerol + cardiolipin tetraoctadecanoyl  (cytosol)

98. stearoyl-CoA desaturase (n-C18:0CoA -> n-C18:1CoA) (rxn09458_c)
   NADPH + O2 + 2 H+ + strcoa <=> 2 H2O + NADP + Octadecenoyl-CoA  (cytosol)